Ribosome biogenesis in eukaryotes - Vibrio cholerae O49 1154-74
KEGG pathway vcx03008
Organism: Vibrio cholerae O49 1154-74 (Prokaryotes > Bacteria > other Gammaproteobacteria > Vibrio)
Genes are placed on KEGG's reference pathway by orthology. The organism may not use every step.
Class: Genetic Information Processing > Translation

Genes
  rnc (VAA049_434): ribonuclease III [K03685; EC 3.1.26.3]
  VAA049_3352: exonuclease family protein [K13288; EC 3.1.-.-]
